Path2Models BMID000000140629: Reactions with no subsystem (part 1 of 5)
Organism: Nitrosomonas sp. (strain Is79A3)
632 reactions and 367 genes.

- H2O + cystathionine ⇌ homocysteine zwitterion + NH4(+) + pyruvate in the intracellular. Cystathionine L-homocysteine-lyase (deaminating) (EC 4.4.1.8), encoded by Nit79A3_2344. KEGG R01285.
- 4 H(+) + H2O + 4 porphobilinogen(1-) ⇌ 4 H(+) + 4 NH4(+) + hydroxymethylbilane in the intracellular. MNXR37222_i (EC 2.5.1.61), encoded by MetaCyc_GH7H_127_MONOMER.
- H2O + uroporphyrinogen III(8-) ⇌ hydroxymethylbilane in the intracellular. MNXR32575_i (EC 4.2.1.75), encoded by MetaCyc_GH7H_128_MONOMER.
- H2O + a [protein]-L-glutamine ⇌ NH4(+) + peptidyl-glutamate in the intracellular. MNXR61902_i (EC 3.5.1.44), encoded by MetaCyc_GH7H_947_MONOMER.
- methanol + peptidyl-glutamate ⇌ a protein-L-glutamate--O5-methyl-ester + H2O in the intracellular. MNXR62022_i (EC 3.1.1.61), encoded by MetaCyc_GH7H_947_MONOMER.
- S-adenosyl-L-methionine + peptidyl-glutamate ⇌ a protein-L-glutamate--O5-methyl-ester + S-adenosyl-L-homocysteine in the intracellular. MNXR61903_i (EC 2.1.1.80), encoded by MetaCyc_GH7H_2233_MONOMER or MetaCyc_GH7H_2874_MONOMER or MetaCyc_GH7H_3580_MONOMER.
- S-adenosyl-L-homocysteine + a protein c-terminal s-farnesyl-l-cysteine methyl ester ⇌ S-adenosyl-L-methionine + a protein c-terminal S-farnesyl-L-cysteine in the intracellular. MNXR19339_i (EC 2.1.1.100), encoded by MetaCyc_GH7H_1281_MONOMER.
- precorrin-7: C44H52N4O14 + S-adenosyl-L-methionine ⇌ precorrin-8X(7-) + S-adenosyl-L-homocysteine + 2 H(+) in the intracellular. RXN-13826, no gene assigned.
- precorrin-6B + S-adenosyl-L-methionine ⇌ precorrin-7: C44H52N4O14 + S-adenosyl-L-homocysteine + CO(2) + 3 H(+) in the intracellular. RXN-13824, no gene assigned.
- H(+) + S-adenosyl-L-homocysteine + acetate + precorrin-6A ⇌ precorrin-5(8-) + S-adenosyl-L-methionine + H2O in the intracellular. MNXR32316_i (EC 2.1.1.152), no gene assigned.
- 2 H(+) + precorrin-4(8-) + S-adenosyl-L-homocysteine ⇌ S-adenosyl-L-methionine + precorrin-3B in the intracellular. MNXR36765_i (EC 2.1.1.131), no gene assigned.
- H2O + NAD(+) + precorrin-3B ⇌ H(+) + NADH(2-) + precorrin-3A(7-) + dioxygen in the intracellular. MNXR37261_i (EC 1.14.13.83), no gene assigned.
- CoA + pyruvate + NAD(+) ⇌ NADH(2-) + CO(2) + acetyl-CoA(4-) in the intracellular. pyruvate:NAD+ 2-oxidoreductase (CoA-acetylating) (EC 1.2.1.-, 1.2.1.51, 1.2.4.1, 1.8.1.4, 2.3.1.12), encoded by Nit79A3_1906 or Nit79A3_1907 or Nit79A3_1949 or Nit79A3_3046 or Nit79A3_3071 or MetaCyc_GH7H_1934_MONOMER. KEGG R00209.
- acetyl-CoA(4-) + Carboxybiotin-carboxyl-carrier protein ⇌ malonyl-CoA(5-) + Holo-[carboxylase] in the intracellular. Acetyl-CoA:carbon-dioxide ligase (ADP-forming) (EC 6.4.1.2), encoded by Nit79A3_0599 or Nit79A3_2468 or Nit79A3_2735 or Nit79A3_2736. KEGG R04386.
- ATP + bicarbonate + Holo-[carboxylase] ⇌ Carboxybiotin-carboxyl-carrier protein + ADP + phosphate in the intracellular. biotin-carboxyl-carrier-protein:carbon-dioxide ligase (ADP-forming) (EC 6.3.4.14), encoded by Nit79A3_2735 or Nit79A3_0599 or Nit79A3_2468 or Nit79A3_2736. KEGG R04385.
- CoA + acetoacetyl-CoA ⇌ 2 acetyl-CoA(4-) in the intracellular. MNXR61851_i (EC 2.3.1.9), encoded by MetaCyc_GH7H_369_MONOMER or MetaCyc_GH7H_3014_MONOMER.
- CoA + a [pyruvate dehydrogenase E2 protein] N6-S-acetyldihydrolipoyl-L-lysine ⇌ a [pyruvate dehydrogenase E2 protein] N6-dihydrolipoyl-L-lysine + acetyl-CoA(4-) in the intracellular. MNXR24111_i (EC 2.3.1.12), no gene assigned.
- H(+) + NADH(2-) + a [pyruvate dehydrogenase E2 protein] N6-lipoyl-L-lysine ⇌ a [pyruvate dehydrogenase E2 protein] N6-dihydrolipoyl-L-lysine + NAD(+) in the intracellular. MNXR24110_i (EC 1.8.1.4), encoded by MetaCyc_GH7H_1978_MONOMER or MetaCyc_GH7H_3105_MONOMER.
- CoA + 2-oxoglutarate + NAD(+) ⇌ NADH(2-) + CO(2) + succinyl-CoA(5-) in the intracellular. 2-Oxoglutarate dehydrogenase complex (EC 1.2.1.52, 1.2.4.2, 1.8.1.4, 2.3.1.61), encoded by Nit79A3_0848 or Nit79A3_0849 or Nit79A3_1949 or Nit79A3_3046 or Nit79A3_3071. KEGG R08549.
- 2 H(+) + 2-oxoglutarate + Enzyme N6-(lipoyl)lysine ⇌ CO(2) + [Dihydrolipoyllysine-residue succinyltransferase] S-succinyldihydrolipoyllysine in the intracellular. 2-oxoglutarate:[dihydrolipoyllysine-residue succinyltransferase]-lipoyllysine 2-oxidoreductase (decarboxylating, acceptor-succinylating) (EC 1.2.4.2), encoded by Nit79A3_0848 or Nit79A3_0849 or Nit79A3_1949 or Nit79A3_3046 or Nit79A3_3071. KEGG R01700.
- NAD(+) + (2R,3S)-3-isopropylmalate(2-) ⇌ NADH(2-) + CO(2) + 4-methyl-2-oxopentanoate in the intracellular. RXN-13158.c (EC 1.1.1.85), encoded by Nit79A3_2475 or MetaCyc_GH7H_2509_MONOMER. KEGG R10052.
- D-threo-isocitrate(3-) + NADP(+) ⇌ CO(2) + 2-oxoglutarate + NADPH in the intracellular. MNXR3069_i (EC 1.1.1.42), encoded by MetaCyc_GH7H_152_MONOMER.
- 2 H(+) + a [2-oxoglutarate dehydrogenase E2 protein] N6-lipoyl-L-lysine + 2-oxoglutarate ⇌ a [2-oxoglutarate dehydrogenase E2 protein] N6-S-succinyldihydrolipoyl-L-lysine + CO(2) in the intracellular. MNXR19607_i (EC 1.2.4.2), encoded by MetaCyc_GH7H_866_MONOMER or MetaCyc_GH7H_867_MONOMER.
- H(+) + a [2-oxoglutarate dehydrogenase E2 protein] N6-dihydrolipoyl-L-lysine + succinyl-CoA ⇌ CoA + a [2-oxoglutarate dehydrogenase E2 protein] N6-S-succinyldihydrolipoyl-L-lysine in the intracellular. MNXR63852_i (EC 2.3.1.61), encoded by MetaCyc_GH7H_866_MONOMER or MetaCyc_GH7H_867_MONOMER.
- 2 H(+) + S-adenosyl-L-methionine + cobalt-precorrin-7 ⇌ CO(2) + S-adenosyl-L-homocysteine + cobalt-precorrin-8x in the intracellular. MNXR9219_i (EC 2.1.1.196), no gene assigned.
- cobalt-precorrin-8x ⇌ cobyrinate in the intracellular. MNXR37818_i, no gene assigned.
- 2 H2O + 2 ATP + 2 L-glutamine zwitterion + cobyrinate ⇌ 3 H(+) + 2 ADP + 2 L-glutamate + 2 phosphate + cob(II)yrinic acid a,c diamide(4-) in the intracellular. MNXR63614_i (EC 6.3.5.11), encoded by MetaCyc_GH7H_99_MONOMER or MetaCyc_GH7H_1141_MONOMER or MetaCyc_GH7H_2212_MONOMER.
- 3 H(+) + flavin mononucleotide + 2 cob(I)yrinate a,c-diamide ⇌ FMNH2 + 2 cob(II)yrinic acid a,c diamide(4-) in the intracellular. MNXR62101_i (EC 1.16.8.1), encoded by MetaCyc_GH7H_2791_MONOMER.
- H(+) + NADH(2-) + FMNH2 + dioxygen ⇌ 5,6-dimethylbenzimidazole + D-erythrose 4-phosphate(2-) + unknown + NAD(+) in the intracellular. MNXR23444_i (EC 1.14.99.40), encoded by MetaCyc_GH7H_2791_MONOMER.
- selenophosphate + tRNA containing 5-methylaminomethyl-2-thiouridylate ⇌ tRNA containing 5-methylaminomethyl-2-selenouridine + unknown in the intracellular. MNXR24134_i, encoded by MetaCyc_GH7H_513_MONOMER.
- 3 H(+) + 2 NADH(2-) + L-histidine zwitterion ⇌ L-histidinol(1+) + H2O + 2 NAD(+) in the intracellular. L-Histidinol:NAD+ oxidoreductase (EC 1.1.1.23), encoded by Nit79A3_1990 or MetaCyc_GH7H_2020_MONOMER. KEGG R01158.
- H(+) + NADH(2-) + a trans hexadecenoyl-[acp] ⇌ a palmitoyl-[acp] + NAD(+) in the intracellular. MNXR23954_i (EC 1.3.1.9), no gene assigned.
- H2O + a palmitoyl-[acp] ⇌ H(+) + palmitate + holo-[acyl-carrier protein] in the intracellular. MNXR37887_i (EC 3.1.2.14), no gene assigned.
- H2O + a palmitoleoyl-[acp] ⇌ H(+) + holo-[acyl-carrier protein] + palmitoleate in the intracellular. MNXR37888_i (EC 3.1.2.14), no gene assigned.
- an octanoyl-[acp] + lipoylprotein ⇌ a [lipoyl-carrier protein] N6-octanoyl-L-lysine + holo-[acyl-carrier protein] in the intracellular. MNXR63989_i (EC 2.3.1.181), no gene assigned.
- a [glycine-cleavage complex H protein] N6-octanoyl-L-lysine + lipoylprotein ⇌ a [lipoyl-carrier protein] N6-octanoyl-L-lysine + glycine cleavage system lipoyl carrier in the intracellular. MNXR62756_i (EC 2.3.1.-), no gene assigned.
- ATP + octanoate + lipoylprotein ⇌ diphosphate(3-) + AMP + a [lipoyl-carrier protein] N6-octanoyl-L-lysine in the intracellular. MNXR63877_i, no gene assigned.
- 2 5'-deoxyadenosine + 2 L-methionine zwitterion + a [lipoyl-carrier protein] N6-lipoyl-L-lysine ⇌ 2 S-adenosyl-L-methionine + a [lipoyl-carrier protein] N6-octanoyl-L-lysine + 2 hydrogen sulfide in the intracellular. MNXR63990_i (EC 2.8.1.8), encoded by MetaCyc_GH7H_2275_MONOMER.
- H(+) + precorrin-3A(7-) + S-adenosyl-L-homocysteine ⇌ S-adenosyl-L-methionine + precorrin-2(7-) in the intracellular. MNXR4115_i (EC 2.1.1.130), no gene assigned.
- 4 H(+) + cobalt-precorrin-2 ⇌ precorrin-2(7-) + Co(2+) in the intracellular. MNXR63613_i (EC 4.99.1.3), no gene assigned.
- S-adenosyl-L-homocysteine + precorrin-2(7-) ⇌ S-adenosyl-L-methionine + precorrin-1(8-) in the intracellular. MNXR6043_i (EC 2.1.1.107), encoded by MetaCyc_GH7H_1721_MONOMER or MetaCyc_GH7H_624_MONOMER.
- H(+) + S-adenosyl-L-homocysteine + precorrin-1(8-) ⇌ S-adenosyl-L-methionine + uroporphyrinogen III(8-) in the intracellular. S-adenosyl-L-methionine:uroporphyrinogen-III C-methyltransferase (EC 2.1.1.107), encoded by MetaCyc_GH7H_624_MONOMER. KEGG R07237.
- H(+) + S-adenosyl-L-homocysteine + cobalt-precorrin-7 ⇌ S-adenosyl-L-methionine + cobalt-precorrin-6B in the intracellular. MNXR17541_i (EC 2.1.1.-), no gene assigned.
- H(+) + cobalt-precorrin-6A + NADPH ⇌ cobalt-precorrin-6B + NADP(+) in the intracellular. MNXR1262_i, no gene assigned.
- H(+) + 2 Farnesyl diphosphate + NADPH ⇌ 2 diphosphate(3-) + squalene + NADP(+) in the intracellular. squalene synthase (EC 2.5.1.21), encoded by Nit79A3_1556 or MetaCyc_GH7H_1578_MONOMER. KEGG R06223.
- H(+) + oxalatosuccinate(3-) + NADPH ⇌ D-threo-isocitrate(3-) + NADP(+) in the intracellular. MNXR5632_i (EC 1.1.1.-, 1.1.1.42), encoded by MetaCyc_GH7H_152_MONOMER.
- H2O + cis-aconitate(3-) ⇌ D-threo-isocitrate(3-) in the intracellular. MNXR444_i (EC 4.2.1.3), encoded by MetaCyc_GH7H_1366_MONOMER.
- H(+) + NADPH + precorrin-6A ⇌ NADP(+) + precorrin-6B in the intracellular. MNXR32099_i (EC 1.3.1.54), no gene assigned.
- H(+) + a trans-Δ3-cis-Δ7-tetradecenoyl-[acp] + NADPH ⇌ a cis-Δ7-tetradecenoyl-[acp] + NADP(+) in the intracellular. MNXR20967_i (EC 1.3.1.10), no gene assigned.
- a 3-oxo-cis-Δ9-hexadecenoyl-[acp] + CO(2) + holo-[acyl-carrier protein] ⇌ a cis-Δ7-tetradecenoyl-[acp] + a malonyl-[acp] in the intracellular. MNXR37316_i (EC 2.3.1.41), encoded by MetaCyc_GH7H_1944_MONOMER.
- a 3-oxo-glutaryl-[acp] methyl ester + CoA + CO(2) ⇌ a malonyl-[acp] + malonyl-CoA methyl ester in the intracellular. MNXR62388_i (EC 2.3.1.180), no gene assigned.
- a cis-delta7-C26:1-[acp] + a malonyl-[acp] ⇌ a cis-delta9-3-oxo-C28:1-[acp] + CO(2) + holo-[acyl-carrier protein] in the intracellular. MNXR64033_i (EC 2.3.1.41), encoded by MetaCyc_GH7H_1944_MONOMER.
- H(+) + a cis-delta9-3-oxo-C28:1-[acp] + NADPH ⇌ a cis-delta9-3-hydroxyC28:1-[acp] + NADP(+) in the intracellular. MNXR64035_i (EC 1.1.1.100), encoded by MetaCyc_GH7H_3177_MONOMER.
- H(+) + a trans-Δ3-cis-Δ9-hexadecenoyl-[acp] + NADPH ⇌ NADP(+) + a palmitoleoyl-[acp] in the intracellular. MNXR20971_i (EC 1.3.1.10), no gene assigned.
- a 3-oxo-cis-vaccenoyl-[acp] + CO(2) + holo-[acyl-carrier protein] ⇌ a palmitoleoyl-[acp] + a malonyl-[acp] in the intracellular. MNXR36778_i (EC 2.3.1.179), no gene assigned.
- CO(2) + a 3-oxo-hexanoyl-[acp] + holo-[acyl-carrier protein] ⇌ a butyryl-[acp] + a malonyl-[acp] in the intracellular. MNXR37880_i (EC 2.3.1.41), encoded by MetaCyc_GH7H_1944_MONOMER.
- H(+) + NADH(2-) + a crotonyl-[acp] ⇌ a butyryl-[acp] + NAD(+) in the intracellular. MNXR23948_i (EC 1.3.1.9), no gene assigned.
- H(+) + a butyryl-[acp] + malonyl-CoA ⇌ CoA + CO(2) + a 3-oxo-hexanoyl-[acp] in the intracellular. MNXR63792_i (EC 2.3.1.41), encoded by MetaCyc_GH7H_1944_MONOMER.
- H(+) + NADPH + a 3-oxo-hexanoyl-[acp] ⇌ an (R)-3-hydroxyhexanoyl-[acp] + NADP(+) in the intracellular. MNXR23864_i (EC 1.1.1.100), encoded by MetaCyc_GH7H_3177_MONOMER.
- H2O + a trans hex-2-enoyl-[acp] ⇌ an (R)-3-hydroxyhexanoyl-[acp] in the intracellular. MNXR23865_i (EC 4.2.1.59), no gene assigned.
- H(+) + plastoquinone-9 + NADPH ⇌ plastoquinol-9 + NADP(+) in the intracellular. MNXR62581_i (EC 1.6.5.2), encoded by MetaCyc_GH7H_2954_MONOMER or MetaCyc_GH7H_2957_MONOMER or MetaCyc_GH7H_2959_MONOMER or MetaCyc_GH7H_2960_MONOMER or MetaCyc_GH7H_2964_MONOMER or MetaCyc_GH7H_2965_MONOMER or MetaCyc_GH7H_2966_MONOMER or MetaCyc_GH7H_2967_MONOMER.
- 2 plastoquinol-9 + dioxygen ⇌ 2 plastoquinone-9 + 2 H2O + 4 hnu in the intracellular. MNXR26753_i (EC 1.10.3.9), encoded by MetaCyc_GH7H_2958_MONOMER.
- H(+) + a quinone + NADPH ⇌ a quinol + NADP(+) in the intracellular. NADPH:quinone oxidoreductase (EC 1.6.5.10, 1.6.5.2), encoded by MetaCyc_GH7H_2954_MONOMER or MetaCyc_GH7H_2957_MONOMER or MetaCyc_GH7H_2959_MONOMER or MetaCyc_GH7H_2960_MONOMER or MetaCyc_GH7H_2964_MONOMER or MetaCyc_GH7H_2965_MONOMER or MetaCyc_GH7H_2966_MONOMER or MetaCyc_GH7H_2967_MONOMER. KEGG R07359.
- a quinone + (S)-malate ⇌ a quinol + oxaloacetate in the intracellular. MNXR37177_i (EC 1.1.5.4), encoded by MetaCyc_GH7H_1174_MONOMER.
- a quinone + shikimate ⇌ a quinol + 3-Dehydroshikimate in the intracellular. MNXR64180_i (EC 1.1.5.8), encoded by MetaCyc_GH7H_3158_MONOMER.
- citrate ⇌ acetate + oxaloacetate in the intracellular. citrate oxaloacetate-lyase (forming acetate from the pro-S carboxymethyl group of citrate) (EC 4.1.3.6), encoded by Nit79A3_0103 or Nit79A3_0847. KEGG R00362.
- H(+) + thioredoxin + trioxidosulfanidosulfate(1-) + O-acetyl-L-serine zwitterion ⇌ thioredoxin disulfide + acetate + L-cysteine zwitterion + HSO(3)(-) in the intracellular. O3-acetyl-L-serine:thiosulfate 2-amino-2-carboxyethyltransferase (reducing, L-cysteine-forming) (EC 2.5.1.47, 2.5.1.49, 4.2.99.8), encoded by Nit79A3_0218 or Nit79A3_3397. KEGG R04859.
- 2 H(+) + acetate + L-selenocysteine zwitterion ⇌ H(+) + O-acetyl-L-serine zwitterion + hydrogen selenide in the intracellular. O3-Acetyl-L-serine acetate-lyase (adding hydrogen sulfide) (EC 2.5.1.47), encoded by MetaCyc_GH7H_220_MONOMER or MetaCyc_GH7H_3433_MONOMER. KEGG R03601.
- H(+) + NADPH + glutathioselenol(1-) ⇌ NADP(+) + glutathione + hydrogen selenide in the intracellular. MNXR62703_i, no gene assigned.
- H2O + S-(2-hydroxyacyl)glutathione ⇌ glutathione + 2-hydroxy carboxylate in the intracellular. S-(2-Hydroxyacyl)glutathione hydrolase (EC 3.1.2.6), encoded by MetaCyc_GH7H_1651_MONOMER. KEGG R04090.
- glutathione + 4-hydroxynon-2-enal ⇌ 4-hydroxy-2-nonenal-glutathione conjugate in the intracellular. MNXR63158_i (EC 2.5.1.18), encoded by MetaCyc_GH7H_2527_MONOMER.
- glutathione + RX ⇌ HX + a glutathione-toxin conjugate in the intracellular. MNXR20437_i (EC 2.5.1.18), encoded by MetaCyc_GH7H_2527_MONOMER.
- H(+) + 2,4-dinitrophenyl-S-glutathione + Cl(-) ⇌ 1-chloro-2,4-dinitrobenzene + glutathione in the intracellular. MNXR61974_i (EC 2.5.1.18), encoded by MetaCyc_GH7H_2527_MONOMER.
- H(+) + NADPH + selenodiglutathione(2-) ⇌ H(+) + NADP(+) + glutathione + glutathioselenol(1-) in the intracellular. MNXR62701_i, no gene assigned.
- 3 H(+) + selenous acid + AMP + glutathione disulfide(2-) ⇌ 2 H(+) + adenosine 5'-phosphoselenate + 2 glutathione in the intracellular. MNXR62674_i (EC 1.8.4.9), no gene assigned.
- 3 H(+) + methyl-1,4-benzoquinone + NADPH ⇌ methyl-1,4-benzoquinol + NADP(+) in the intracellular. MNXR24265_i (EC 1.6.5.-), encoded by MetaCyc_GH7H_2954_MONOMER or MetaCyc_GH7H_2957_MONOMER or MetaCyc_GH7H_2959_MONOMER or MetaCyc_GH7H_2960_MONOMER or MetaCyc_GH7H_2964_MONOMER or MetaCyc_GH7H_2965_MONOMER or MetaCyc_GH7H_2966_MONOMER or MetaCyc_GH7H_2967_MONOMER.
- (4S)-4-hydroxy-2,3,4,5-tetrahydro-(2S)-dipicolinate + NADPH + H(+) ⇌ (S)-2,3,4,5-tetrahydrodipicolinate(2-) + NADP(+) + H2O in the intracellular. RXN-14014, encoded by MetaCyc_GH7H_1170_MONOMER.
- H(+) + an enoylglutaryl-[acp] methyl ester + NADPH ⇌ a glutaryl-[acp] methyl ester + NADP(+) in the intracellular. MNXR21508_i (EC 1.3.1.10), no gene assigned.
- a 3-oxo-pimelyl-[acp] methyl ester + CO(2) + holo-[acyl-carrier protein] ⇌ a glutaryl-[acp] methyl ester + a malonyl-[acp] in the intracellular. MNXR37413_i (EC 2.3.1.41), no gene assigned.
- a palmitoyl-[acp] + a malonyl-[acp] ⇌ a 3-oxo-stearoyl-[acp] + CO(2) + holo-[acyl-carrier protein] in the intracellular. RXN3O-1803, encoded by MetaCyc_GH7H_1944_MONOMER.
- H(+) + a palmitoyl-[acp] + malonyl-CoA ⇌ a 3-oxo-stearoyl-[acp] + CoA + CO(2) in the intracellular. MNXR63788_i (EC 2.3.1.41), encoded by MetaCyc_GH7H_1944_MONOMER.
- H(+) + a 3-oxo-stearoyl-[acp] + NADPH ⇌ a (R)-3-hydroxystearoyl-[acp] + NADP(+) in the intracellular. MNXR23932_i (EC 1.1.1.100), encoded by MetaCyc_GH7H_3177_MONOMER.
- a trans-octadec-2-enoyl-[acp] + H2O ⇌ a (R)-3-hydroxystearoyl-[acp] in the intracellular. MNXR23933_i (EC 4.2.1.59), no gene assigned.
- H(+) + an enoylpimelyl-[acp] methyl ester + NADPH ⇌ a pimelyl-[acp] methyl ester + NADP(+) in the intracellular. MNXR21512_i (EC 1.3.1.10), no gene assigned.
- H(+) + a pimelyl-[acp] + methanol ⇌ a pimelyl-[acp] methyl ester + H2O in the intracellular. MNXR21513_i (EC 3.1.1.85), no gene assigned.
- H(+) + 2 ferric (2,3-dihydroxybenzoylserine)3 + NADPH ⇌ 2 Fe(2+) + NADP(+) + 2 (2,3-dihydroxybenzoylserine)3 in the intracellular. MNXR63963_i (EC 1.16.1.9), encoded by MetaCyc_GH7H_1888_MONOMER.
- H(+) + 2 iron chelate + NADPH ⇌ 2 Fe(2+) + NADP(+) + 2 a siderophore in the intracellular. MNXR63954_i (EC 1.16.1.9), encoded by MetaCyc_GH7H_1888_MONOMER.
- H(+) + 2 Fe(2+) + NAD(+) ⇌ NADH(2-) + 2 Fe(3+) in the intracellular. Fe2+:NAD+ oxidoreductase (EC 1.16.1.2, 1.16.1.7), encoded by MetaCyc_GH7H_1888_MONOMER. KEGG R00092.
- 2 Fe(2+) + 2 dioxygen ⇌ 2 Fe(3+) + 2 superoxide in the intracellular. MNXR22215_i, no gene assigned.
- H(+) + Fe(2+) + hydrogen peroxide ⇌ Fe(3+) + H2O + hydroxyl in the intracellular. MNXR62621_i, no gene assigned.
- H(+) + 8-oxo-dGTP ⇌ dGTP(3-) + hydroxyl in the intracellular. MNXR62372_i, no gene assigned.
- H(+) + 8-oxo-GTP ⇌ GTP + hydroxyl in the intracellular. MNXR62371_i, no gene assigned.
- H2O + dGTP(3-) + an oxidized flavodoxin ⇌ a reduced flavodoxin + GTP in the intracellular. MNXR24366_i, no gene assigned.
- 7-oxoheptanoyl-[acyl-carrier-protein]: + an oxidized flavodoxin + H2O ⇌ a pimelyl-[acp] + a reduced flavodoxin + H(+) in the intracellular. RXN-13837, no gene assigned.
- acyl-[acyl-carrier protein] + 2 a reduced flavodoxin + 3 dioxygen ⇌ a pimelyl-[acp] + an n-alkanal + 2 an oxidized flavodoxin + 3 H2O + H(+) in the intracellular. RXN-13834, no gene assigned.
- H(+) + a pimelyl-[acp] + L-alanine zwitterion ⇌ 8-amino-7-oxononanoic acid zwitterion + CO(2) + holo-[acyl-carrier protein] in the intracellular. MNXR37414_i (EC 2.3.1.47), encoded by MetaCyc_GH7H_2814_MONOMER.
- a cis-delta19-C38:1-[acp] + a malonyl-[acp] ⇌ a cis-delta21-3-oxo-C40:1-[acp] + CO(2) + holo-[acyl-carrier protein] in the intracellular. MNXR64018_i (EC 2.3.1.41), encoded by MetaCyc_GH7H_1944_MONOMER.
- H(+) + a cis-delta21-3-oxo-C40:1-[acp] + NADPH ⇌ a cis-delta21-3-hydroxyC40:1-[acp] + NADP(+) in the intracellular. MNXR64043_i (EC 1.1.1.100), encoded by MetaCyc_GH7H_3177_MONOMER.
- H(+) + (S)-2-hydroxy-2-ethyl-3-oxobutanoate + NADPH ⇌ (2R,3R)-2,3-dihydroxy-3-methylpentanoate + NADP(+) in the intracellular. MNXR3146_i (EC 1.1.1.86), encoded by MetaCyc_GH7H_800_MONOMER.
- H(+) + N-acetyl-L-2-aminoadipate 6-phosphate + NADPH ⇌ N-acetyl-L-2-aminoadipate semialdehyde + NADP(+) + phosphate in the intracellular. MNXR22677_i, encoded by MetaCyc_GH7H_702_MONOMER.
- H2O + NADP(+) + 6-methoxy-2-octaprenylhydroquinone ⇌ H(+) + 2-methoxy-6-(all-trans-octaprenyl)phenol + dioxygen + NADPH in the intracellular. MNXR36761_i (EC 1.14.13.-), encoded by MetaCyc_GH7H_2239_MONOMER.
- H(+) + nitrite + a reduced c-type cytochrome + H2O ⇌ ferricytochrome c + dioxygen + hydroxylamine in the intracellular. MNXR63098_i (EC 1.7.3.-), encoded by MetaCyc_GH7H_820_MONOMER or MetaCyc_GH7H_839_MONOMER or MetaCyc_GH7H_2977_MONOMER.
- H2O + 2 ferricytochrome c + hydroxylamine ⇌ 5 H(+) + nitrite + 2 a reduced c-type cytochrome in the intracellular. MNXR61976_i (EC 1.7.2.-), encoded by MetaCyc_GH7H_1650_MONOMER.
- H2O + 2 ferricytochrome c + dinitrogen oxide ⇌ 2 H(+) + 2 a reduced c-type cytochrome + 2 nitric oxide in the intracellular. MNXR62050_i (EC 1.7.2.5), encoded by MetaCyc_GH7H_1272_MONOMER.
- 3 H(+) + a reduced c-type cytochrome + nitric oxide ⇌ ferricytochrome c + hydroxylamine in the intracellular. MNXR63083_i (EC 1.7.2.-), no gene assigned.
- H2O + 2 ferricytochrome c + dinitrogen ⇌ 2 H(+) + 2 a reduced c-type cytochrome + dinitrogen oxide in the intracellular. MNXR62554_i (EC 1.7.2.4), no gene assigned.
- a reduced c-type cytochrome + an oxidized cytochrome c554 ⇌ a reduced cytochrome c554 + ferricytochrome c in the intracellular. MNXR63084_i, no gene assigned.
- 2 a reduced c-type cytochrome + L-glutamine residue ⇌ an ubiquinol + 2 ferricytochrome c in the intracellular. MNXR61449_i (EC 1.10.2.2), encoded by MetaCyc_GH7H_3152_MONOMER.
- H(+) + NADH(2-) + L-glutamine residue ⇌ an ubiquinol + NAD(+) in the intracellular. MNXR63912_i (EC 1.6.5.3, 1.6.5.9), encoded by MetaCyc_GH7H_2958_MONOMER.
- 5 H(+) + NADH(2-) + L-glutamine residue ⇌ 4 H(+) + an ubiquinol + NAD(+) in the intracellular. MNXR62045_i (EC 1.6.5.3), encoded by MetaCyc_GH7H_1372_MONOMER or MetaCyc_GH7H_1632_MONOMER or MetaCyc_GH7H_1633_MONOMER or MetaCyc_GH7H_1636_MONOMER or MetaCyc_GH7H_2098_MONOMER or MetaCyc_GH7H_2955_MONOMER or MetaCyc_GH7H_2956_MONOMER or MetaCyc_GH7H_2958_MONOMER.
- (S)-dihydroorotate + L-glutamine residue ⇌ an ubiquinol + orotate in the intracellular. MNXR63948_i (EC 1.3.5.2, 1.3.99.11), encoded by MetaCyc_GH7H_3466_MONOMER.
- succinate(2-) + L-glutamine residue ⇌ an ubiquinol + fumarate(2-) in the intracellular. MNXR64189_i (EC 1.3.5.1), encoded by MetaCyc_GH7H_863_MONOMER or MetaCyc_GH7H_2565_MONOMER or MetaCyc_GH7H_2567_MONOMER.
- ethanol + L-glutamine residue ⇌ an ubiquinol + acetaldehyde in the intracellular. MNXR62271_i (EC 1.1.5.5), encoded by MetaCyc_GH7H_1832_MONOMER.
- L-glutamine residue + sn-glycerol 3-phosphate(2-) ⇌ an ubiquinol + glycerone phosphate in the intracellular. MNXR63900_i (EC 1.1.5.3), encoded by MetaCyc_GH7H_3187_MONOMER.
- beta-D-glucose + L-glutamine residue ⇌ an ubiquinol + D-glucono-1,5-lactone in the intracellular. MNXR61961_i (EC 1.1.5.2), no gene assigned.
- H(+) + 2 H2O + hydrogen peroxide + quinolinate(2-) + phosphate ⇌ dioxygen + L-aspartate(1-) + glycerone phosphate in the intracellular. MNXR20684_i, encoded by MetaCyc_GH7H_913_MONOMER.
- H(+) + succinate(2-) + Iminoaspartate ⇌ L-aspartate(1-) + fumarate(2-) in the intracellular. MNXR55084_i (EC 1.4.3.-, 1.4.3.16), encoded by MetaCyc_GH7H_1993_MONOMER.
- H(+) + canavaninosuccinate + diphosphate(3-) + AMP ⇌ O-ureidohomoserine + ATP + L-aspartate(1-) in the intracellular. MNXR20784_i (EC 6.3.4.5), encoded by MetaCyc_GH7H_2862_MONOMER.
- carbamoyl phosphate(2-) + L-canaline ⇌ O-ureidohomoserine + phosphate in the intracellular. MNXR23556_i (EC 2.1.3.-), encoded by MetaCyc_GH7H_2863_MONOMER.
- AH2 + fumarate(2-) ⇌ succinate(2-) + an oxidized electron acceptor in the intracellular. succinate:acceptor oxidoreductase (EC 1.3.99.1), encoded by Nit79A3_0845 or Nit79A3_2531 or Nit79A3_2532 or Nit79A3_2533 or MetaCyc_GH7H_863_MONOMER. KEGG R00412.
- H(+) + NADH(2-) + an oxidized electron acceptor ⇌ AH2 + NAD(+) in the intracellular. NADH:acceptor oxidoreductase (EC 1.6.99.3, 1.6.99.5), encoded by MetaCyc_GH7H_2961_MONOMER or MetaCyc_GH7H_2962_MONOMER or MetaCyc_GH7H_2963_MONOMER. KEGG R00281.
- 2 H2O + linoleate + an oxidized electron acceptor ⇌ AH2 + oleate + dioxygen in the intracellular. MNXR58323_i (EC 1.14.19.-, 1.14.19.6), encoded by MetaCyc_GH7H_83_MONOMER or MetaCyc_GH7H_888_MONOMER or MetaCyc_GH7H_2653_MONOMER or MetaCyc_GH7H_3550_MONOMER.
- H2O + 3-demethylubiquinol-8 + an oxidized electron acceptor ⇌ 5-methoxy-2-methyl-3-octaprenylhydroquinone + AH2 + dioxygen in the intracellular. MNXR62055_i (EC 1.14.-.-), encoded by MetaCyc_GH7H_212_MONOMER.
- H(+) + 5-methoxy-2-methyl-3-octaprenylhydroquinone + S-adenosyl-L-homocysteine ⇌ S-adenosyl-L-methionine + 6-methoxy-2-octaprenylhydroquinone in the intracellular. MNXR36762_i (EC 2.1.1.201), encoded by MetaCyc_GH7H_2287_MONOMER.
- 2 H(+) + S-adenosyl-L-homocysteine + cobalt-precorrin-6A ⇌ S-adenosyl-L-methionine + cobalt-precorrin-5B in the intracellular. MNXR9218_i (EC 2.1.1.195), no gene assigned.
- H2O + cobalt-precorrin-5A ⇌ H(+) + cobalt-precorrin-5B + acetaldehyde in the intracellular. MNXR9226_i (EC 3.7.1.12), no gene assigned.
- S-adenosyl-L-homocysteine + cobalt-precorrin-5A ⇌ S-adenosyl-L-methionine + cobalt-precorrin-4 in the intracellular. MNXR37817_i (EC 2.1.1.133), encoded by MetaCyc_GH7H_624_MONOMER.
- H(+) + S-adenosyl-L-methionine + cobalt-precorrin-3 ⇌ S-adenosyl-L-homocysteine + cobalt-precorrin-4 in the intracellular. MNXR37816_i (EC 2.1.1.131), no gene assigned.